One subsystem of FNEB7-bin-4 (celawson87/reverseEcology), a genome-scale metabolic model of an organism or community that the file does not name: 10 reactions and 13 genes.
The model file names no subsystems; reactions are grouped by the subsystem or pathway that their identifiers have in BiGG, VMH, KEGG or MetaCyc, so a group may be only a fragment of its pathway.

reaction | equation | compartment | EC | gene rule | PMID
ATP:6-deoxy-L-galactose 1-phosphotransferase | ATP + L-Fucose <-> ADP + H+ + L-Fucose 1-phosphate | cytosol | 2.7.1.52 | FNEB7-bin-4_CDS_3407 | -
GDP-L-fucose:NADP+ 4-oxidoreductase (3,5-epimerizing) | NADP + GDP-L-fucose <-> NADPH + H+ + GDP-4-dehydro-D-rhamnose | cytosol | 1.1.1.271 | FNEB7-bin-4_CDS_3607 | -
D-Glucitol:NAD+ 2-oxidoreductase | NAD + Sorbitol <-> NADH + H+ + D-Fructose | cytosol | 1.1.1.124, 1.1.1.138, 1.1.1.14 | FNEB7-bin-4_CDS_4570 | -
ATP:D-fructose 1-phosphotransferase | ATP + D-Fructose <-> ADP + H+ + D-fructose-1-phosphate | cytosol | 2.7.1.3 | FNEB7-bin-4_CDS_3029 or FNEB7-bin-4_CDS_3201 | -
ATP:D-fructose-1-phosphate 6-phosphotransferase | ATP + D-fructose-1-phosphate <-> ADP + H+ + D-fructose-1,6-bisphosphate | cytosol | 2.7.1.56 | FNEB7-bin-4_CDS_3407 or FNEB7-bin-4_CDS_3254 | -
D-Fructose 1-phosphate D-glyceraldehyde-3-phosphate-lyase | D-fructose-1-phosphate <-> Glycerone-phosphate + D-Glyceraldehyde | cytosol | 4.1.2.13 | FNEB7-bin-4_CDS_3902 or FNEB7-bin-4_CDS_2735 | -
ATP:D-glyceraldehyde 3-phosphotransferase | ATP + D-Glyceraldehyde <-> ADP + H+ + Glyceraldehyde3-phosphate | cytosol | 2.7.1.28 | FNEB7-bin-4_CDS_5230 | -
D-Mannose 6-phosphate 1,6-phosphomutase | D-mannose-6-phosphate <-> D-Mannose1-phosphate | cytosol | 5.4.2.8 | FNEB7-bin-4_CDS_4313 or FNEB7-bin-4_CDS_3594 | -
GDP:D-mannose-1-phosphate guanylyltransferase | GDP + D-Mannose1-phosphate <-> Phosphate + GDP-mannose | cytosol | 2.7.7.22 | FNEB7-bin-4_CDS_4300 or FNEB7-bin-4_CDS_4300 | -
GDP mannose 4 6 hydro lyase GDP 4 dehydro 6 deoxy D mannose forming | GDP-mannose -> H2O + GDP-4-dehydro-D-rhamnose | cytosol | 4.2.1.47 | FNEB7-bin-4_CDS_3608 | -

Subsystem: Fructose and mannose metabolism